Citrate cycle (TCA cycle) in Clostridium sp. 28_17
Subsystem of 1896981.0 (lanl/friendlyNets), a genome-scale metabolic model of Clostridium sp. 28_17. It holds 3 reactions.
The model file names no subsystems; reactions are grouped by the subsystem or pathway that their identifiers have in BiGG, VMH, KEGG or MetaCyc, so a group may be only a fragment of its pathway.

1. (S)-malate:NAD+ oxidoreductase (rxn00248_c0), EC 1.1.1.299, 1.1.1.37
   Oxaloacetate + NADH + H+ → L-Malate + NAD  (cytosol)

2. (S)-malate hydro-lyase (fumarate-forming) (rxn00799_c0), EC 4.2.1.2
   L-Malate → H2O + Fumarate  (cytosol)

3. Succinate:CoA ligase (ADP-forming) (rxn00285_c0), EC 6.2.1.5
   Succinate + ATP + CoA → Succinyl-CoA + ADP + Phosphate  (cytosol)